E. coli iJR904 (bioasp/meneco-pp), a genome-scale metabolic model of an organism or community that the file does not name: subsystems with one or two reactions
The model file names no subsystems; reactions are grouped by the subsystem or pathway that their identifiers have in BiGG, VMH, KEGG or MetaCyc, so a group may be only a fragment of its pathway.

Benzoate degradation
- Coenzyme A + 3-Oxoadipyl-CoA => Succinyl-CoA + Acetyl-CoA in the cytosol. 3-oxoadipyl-CoA thiolase (EC 2.3.1.16, 2.3.1.174), no gene assigned.

Alternate Carbon
- acon-T + S-Adenosyl-L-methionine => E-3-carboxy-2-pentenedioate 6-methyl ester + S-Adenosyl-L-homocysteine in the cytosol. Trans-aconitate methyltransferase (EC 2.1.1.144), no gene assigned.

Biomass and maintenance functions
- ATP C10H12N5O13P3 + H2O => ADP C10H12N5O10P2 + H+ + Phosphate in the cytosol. ATP maintenance requirement (EC 3.6.1.15, 3.6.1.3, 3.6.1.5), no gene assigned.
- ATP C10H12N5O13P3 + H2O => ADP C10H12N5O10P2 + H+ + Phosphate in the cytosol. Nucleoside-triphosphatase (ATP) (EC 3.6.1.15, 3.6.1.3, 3.6.1.5), no gene assigned.

Alternate Carbon and Nitrogen source, Amines and Polyamines Metabolism
- Betaine aldehyde + H2O + Nicotinamide adenine dinucleotide phosphate => 2 H+ + Nicotinamide adenine dinucleotide phosphate - reduced + Glycine betaine in the cytosol. Betaine-aldehyde dehydrogenase (EC 1.2.1.8), no gene assigned.

ROS Detoxification
- 2 Hydrogen peroxide => 2 H2O + O2 in the cytosol. Catalase (EC 1.11.1.21, 1.11.1.6), no gene assigned.
- 2 H+ + 2 Superoxide anion => Hydrogen peroxide + O2 in the cytosol. Superoxide dismutase (EC 1.15.1.1), no gene assigned.

Transport, periplasmatic
- Cytidine [periplasm] + H+ [periplasm] <=> H+ [cytosol] + Cytidine [cytosol]. CYTDt2rpp, no gene assigned.
- Glycine [periplasm] + H+ [periplasm] <=> H+ [cytosol] + Glycine [cytosol]. GLYt2rpp, no gene assigned.

Ubiquinone and other terpenoid-quinone biosynthesis
- Chorismate => Isochorismate in the cytosol. ICHORSi, no gene assigned.

Selenoamino acid metabolism
- ATP C10H12N5O13P3 + H2O + Selenide => Selenophosphate + Phosphate + AMP C10H12N5O7P in the cytosol. Selenophosphate synthase (EC 2.7.9.3), no gene assigned.

Sulfur metabolism
- 5 H+ + 3 Nicotinamide adenine dinucleotide phosphate - reduced + Sulfite => Hydrogen sulfide + 3 Nicotinamide adenine dinucleotide phosphate + 3 H2O in the cytosol. SULRi, no gene assigned.

Glycine, serine, alanine, and threonine metabolism
- athr-L => Acetaldehyde + Glycine in the cytosol. THRA2i, no gene assigned.